1260918.5 (emmamglass/ProbioticsAndWomensHealth): Geraniol degradation
Organism: Mycobacterium fragae
8 reactions and 50 genes.
The model file names no subsystems; reactions are grouped by the subsystem or pathway that their identifiers have in BiGG, VMH, KEGG or MetaCyc, so a group may be only a fragment of its pathway.
Identifiers like mnv:MNVI_19570 are KEGG genes, often of other species, which seem to stand in for this genome's matching genes.

reaction | equation | compartment | EC | gene rule | PMID
3-hydroxy-5-methylhex-4-enoyl-CoA hydro-lyase | (2E)-5-Methylhexa-2,4-dienoyl-CoA + H2O <-> 3-Hydroxy-5-methylhex-4-enoyl-CoA | cytosol | 4.2.1.-, 4.2.1.17 | mnv:MNVI_19570 or mxe:MYXE_18290 or mcht:MCHIJ_42380 or mxe:MYXE_24720 or mxe:MYXE_13660 or mpa:MAP_1486c or mxe:MYXE_02780 or mnv:MNVI_02130 or mav:MAV_4499 or mxe:MYXE_35850 or sdf:ACG33_12435 or mtu:Rv0456c or mkn:MKAN_24845 or mnv:MNVI_11650 or mxe:MYXE_40140 or fri:FraEuI1c_5280 or mxe:MYXE_40510 or mnv:MNVI_12340 or mnv:MNVI_30710 or mkn:MKAN_16660 or mnv:MNVI_37670 or mnv:MNVI_06500 or mhad:B586_05760 or mnv:MNVI_11980 or mpa:MAP_0683 or mit:OCO_27860 or mnv:MNVI_17800 or mnv:MNVI_08450 or mye:AB431_01850 or mmv:MYCMA_0431 or mjd:JDM601_3397 or mnv:MNVI_34550 or mmal:CKJ54_03765 or mnv:MNVI_45510 or mfj:MFLOJ_45810 or mxe:MYXE_14570 or mkn:MKAN_09930 | -
3-hydroxy-5-methylhex-4-enoyl-CoA:NAD+ oxidoreductase | NAD + 3-Hydroxy-5-methylhex-4-enoyl-CoA <-> 5-Methyl-3-oxo-4-hexenoyl-CoA + NADH + H+ | cytosol | 1.1.1.35 | mhad:B586_05760 | -
3-methylcrotonyl-CoA:acetyl-CoA C-acyltransferase | 5-Methyl-3-oxo-4-hexenoyl-CoA + CoA <-> Acetyl-CoA + Dimethylacryloyl-CoA | cytosol | 2.3.1.-, 2.3.1.16 | mxe:MYXE_09880 or mxe:MYXE_07010 or mav:MAV_3681 or mia:OCU_11800 or myo:OEM_07820 | -
7-methyl-3-oxo-6-octenoyl-CoA:acetyl-CoA C-acyltransferase | 7-Methyl-3-oxo-6-octenoyl-CoA + CoA <-> 5-Methylhex-4-enoyl-CoA + Acetyl-CoA | cytosol | 2.3.1.-, 2.3.1.16 | mxe:MYXE_09880 or mxe:MYXE_07010 or mav:MAV_3681 or mia:OCU_11800 or myo:OEM_07820 | -
rxn07876 | (R)-(+)-Citronellal + H2O + NAD <-> Citronellate + NADH + 2 H+ | cytosol | 1.2.1.- | pcay:FRD00_10230 or noa:BKM31_49855 or fre:Franean1_6842 or mit:OCO_40340 or mfj:MFLOJ_18550 | -
rxn07885 | (S)-(-)-Citronellal + H2O + NAD <-> NADH + 2 H+ + Citronellate | cytosol | 1.2.1.- | pcay:FRD00_10230 or noa:BKM31_49855 or fre:Franean1_6842 or mit:OCO_40340 or mfj:MFLOJ_18550 | -
citronellyl-CoA ligase | ATP + CoA + Citronellate -> Citronellyl-CoA + PPi + AMP + H+ | cytosol | 6.2.1.- | pfe:PSF113_4267 or saln:SALB1_1781 | -
3-Hydroxy-3-(4-Methylpent-3-En-1-Yl)Glutaryl-Coa Acetate-Lyase (7-Methyl-3-Oxooct-6-Enoyl-Coa-Forming) | 3-Hydroxy-3-(4-methylpent-3-en-1-yl)glutaryl-CoA <-> 7-Methyl-3-oxo-6-octenoyl-CoA + Acetate | cytosol | 4.1.3.26, 4.1.3.4 | mfj:MFLOJ_19960 | -